A KEGG organism pathway
Organism: Actinoplanes sp. L3-i22 (Prokaryotes > Bacteria > Actinomycetota > Actinoplanes)
Derived from the reference map by orthology, which does not show that the pathway is active here.
Only part of this genome's gene assignments is listed here.

## Reaction sequence 1
1) D-Fructose 6-phosphate => D-Glucosamine 6-phosphate. L-Glutamine + D-Fructose 6-phosphate <=> L-Glutamate + D-Glucosamine 6-phosphate (R00768, EC 2.6.1.16). Catalysed by glutamine---fructose-6-phosphate transaminase (isomerizing): glmS (L3i22_006870), L3i22_093260, L3i22_098890.
2) D-Glucosamine 6-phosphate => alpha-D-Glucosamine 1-phosphate. alpha-D-Glucosamine 1-phosphate <=> D-Glucosamine 6-phosphate (R02060, EC 5.4.2.10). Catalysed by phosphoglucosamine mutase: glmM (L3i22_006840).
3) alpha-D-Glucosamine 1-phosphate => N-Acetyl-alpha-D-glucosamine 1-phosphate. Acetyl-CoA + alpha-D-Glucosamine 1-phosphate <=> CoA + N-Acetyl-alpha-D-glucosamine 1-phosphate (R05332, EC 2.3.1.157). Catalysed by bifunctional UDP-N-acetylglucosamine pyrophosphorylase / glucosamine-1-phosphate N-acetyltransferase: glmU (L3i22_101230).
4) N-Acetyl-alpha-D-glucosamine 1-phosphate => UDP-N-acetyl-alpha-D-glucosamine. UTP + N-Acetyl-alpha-D-glucosamine 1-phosphate <=> Diphosphate + UDP-N-acetyl-alpha-D-glucosamine (R00416, EC 2.7.7.23). Catalysed by bifunctional UDP-N-acetylglucosamine pyrophosphorylase / glucosamine-1-phosphate N-acetyltransferase: glmU.
5) UDP-N-acetyl-alpha-D-glucosamine => UDP-N-acetyl-3-(1-carboxyvinyl)-D-glucosamine. Phosphoenolpyruvate + UDP-N-acetyl-alpha-D-glucosamine <=> UDP-N-acetyl-3-(1-carboxyvinyl)-D-glucosamine + Orthophosphate (R00660, EC 2.5.1.7). Catalysed by UDP-N-acetylglucosamine 1-carboxyvinyltransferase: murA (L3i22_015790), murA (L3i22_097630).
6) UDP-N-acetyl-3-(1-carboxyvinyl)-D-glucosamine => UDP-N-acetylmuramate. UDP-N-acetylmuramate + NAD+ <=> UDP-N-acetyl-3-(1-carboxyvinyl)-D-glucosamine + NADH + H+ (R03191, EC 1.3.1.98). Catalysed by UDP-N-acetylmuramate dehydrogenase: murB (L3i22_102700). Alternatively: UDP-N-acetylmuramate + NADP+ <=> UDP-N-acetyl-3-(1-carboxyvinyl)-D-glucosamine + NADPH + H+ (R03192, EC 1.3.1.98). Catalysed by UDP-N-acetylmuramate dehydrogenase: murB.

## Reaction sequence 2
1) alpha-D-Glucose => alpha-D-Glucose 6-phosphate. ATP + alpha-D-Glucose <=> ADP + alpha-D-Glucose 6-phosphate (R01786, EC 2.7.1.2). Catalysed by glucokinase: glkA (L3i22_016200), L3i22_049490, L3i22_073650, L3i22_103330. Alternatively: Polyphosphate + alpha-D-Glucose <=> Polyphosphate + alpha-D-Glucose 6-phosphate (R02189, EC 2.7.1.63). Catalysed by polyphosphate glucokinase: L3i22_076280, L3i22_093590.
2) alpha-D-Glucose 6-phosphate => D-Glucose 1-phosphate. D-Glucose 1-phosphate <=> alpha-D-Glucose 6-phosphate (R00959, EC 5.4.2.2). Catalysed by phosphoglucomutase: L3i22_030900.
3) D-Glucose 1-phosphate => UDP-glucose. UTP + D-Glucose 1-phosphate <=> Diphosphate + UDP-glucose (R00289, EC 2.7.7.9). Catalysed by UTP--glucose-1-phosphate uridylyltransferase: L3i22_101430.

## Reaction sequence 3
1) D-Glucose 1-phosphate => dTDP-glucose. dTTP + D-Glucose 1-phosphate <=> Diphosphate + dTDP-glucose (R02328, EC 2.7.7.24). Catalysed by glucose-1-phosphate thymidylyltransferase: L3i22_069870.
2) dTDP-glucose => dTDP-4-oxo-6-deoxy-D-glucose. dTDP-glucose <=> dTDP-4-oxo-6-deoxy-D-glucose + H2O (R06513, EC 4.2.1.46). Catalysed by dTDP-glucose 4,6-dehydratase: rfbB (L3i22_069880).
3) dTDP-4-oxo-6-deoxy-D-glucose <=> dTDP-4-dehydro-beta-L-rhamnose (R06514, EC 5.1.3.13). Catalysed by dTDP-4-dehydrorhamnose 3,5-epimerase: rmlC (L3i22_069860).
4) dTDP-4-dehydro-beta-L-rhamnose => dTDP-L-rhamnose. dTDP-L-rhamnose + NADP+ <=> dTDP-4-dehydro-beta-L-rhamnose + NADPH + H+ (R02777, EC 1.1.1.133). Catalysed by dTDP-4-dehydrorhamnose reductase: L3i22_054460, rfbD (L3i22_069890).

## Reaction sequence 4
1) D-Fructose 6-phosphate <=> D-Mannose 6-phosphate. D-Mannose 6-phosphate <=> D-Fructose 6-phosphate (R00772, EC 5.3.1.8). Catalysed by mannose-6-phosphate isomerase: L3i22_009230; glucose/mannose-6-phosphate isomerase: L3i22_009210.
2) D-Mannose 6-phosphate <=> D-Mannose 1-phosphate (R01818, EC 5.4.2.8). Catalysed by phosphomannomutase: manB (L3i22_009190), L3i22_100730.
3) D-Mannose 1-phosphate => GDP-mannose. GTP + D-Mannose 1-phosphate <=> Diphosphate + GDP-mannose (R00885, EC 2.7.7.13). Catalysed by mannose-1-phosphate guanylyltransferase: L3i22_009030.

## Reaction sequence 5
1) alpha-D-Galactose => alpha-D-Galactose 1-phosphate. ATP + alpha-D-Galactose <=> ADP + alpha-D-Galactose 1-phosphate (R01092, EC 2.7.1.6). Catalysed by galactokinase: galK (L3i22_101140).
2) alpha-D-Galactose 1-phosphate => UDP-alpha-D-galactose. UDP-glucose + alpha-D-Galactose 1-phosphate <=> D-Glucose 1-phosphate + UDP-alpha-D-galactose (R00955, EC 2.7.7.12). Catalysed by UDPglucose--hexose-1-phosphate uridylyltransferase: galT (L3i22_007550).

## Reaction sequence 6
1) UDP-N-acetyl-alpha-D-glucosamine <=> UDP-N-acetyl-D-mannosamine (R00420, EC 5.1.3.14). Catalysed by UDP-N-acetylglucosamine 2-epimerase (non-hydrolysing): L3i22_071060, wecB (L3i22_104910).
2) UDP-N-acetyl-D-mannosamine => UDP-N-acetyl-D-mannosaminouronate. UDP-N-acetyl-D-mannosamine + 2 NAD+ + H2O <=> UDP-N-acetyl-D-mannosaminouronate + 2 NADH + 2 H+ (R03317, EC 1.1.1.336). Catalysed by UDP-N-acetyl-D-mannosaminuronic acid dehydrogenase: L3i22_038480.

## Reaction sequence 7 (genes listed for only part of it)
1) UDP-glucose => UDP-glucuronate. UDP-glucose + H2O + 2 NAD+ <=> UDP-glucuronate + 2 NADH + 2 H+ (R00286, EC 1.1.1.22). Catalysed by UDPglucose 6-dehydrogenase: L3i22_028130, L3i22_069840.
2) UDP-glucuronate => UDP-D-xylose. UDP-glucuronate <=> UDP-D-xylose + CO2 (R01384, EC 4.1.1.35). Catalysed by UDP-glucuronate decarboxylase: L3i22_038470.
3) UDP-D-xylose <=> UDP-L-arabinose. Reaction R01473.

## Further reactions
dTDP-4-oxo-2,6-dideoxy-D-glucose => dTDP-4-oxo-2,3,6-trideoxy-D-glucose. dTDP-4-oxo-2,6-dideoxy-D-glucose + Reduced ferredoxin + H+ <=> dTDP-4-oxo-2,3,6-trideoxy-D-glucose + H2O + Oxidized ferredoxin (R08930, EC 4.2.1.164). Catalysed by dTDP-4-dehydro-2,6-dideoxy-D-glucose 3-dehydratase: L3i22_039280.
CDP-3,6-dideoxy-D-glucose <=> CDP-3,6-dideoxy-D-mannose (R04266, EC 5.1.3.10). Catalysed by CDP-paratose 2-epimerase: L3i22_091360.
UDP-N-acetyl-alpha-D-glucosamine => UDP-N-acetyl-2-amino-2-deoxy-D-glucuronate. UDP-N-acetyl-alpha-D-glucosamine + 2 NAD+ + H2O <=> UDP-N-acetyl-2-amino-2-deoxy-D-glucuronate + 2 NADH + 2 H+ (R00421, EC 1.1.1.136). Catalysed by UDP-N-acetyl-D-glucosamine dehydrogenase: L3i22_081130, L3i22_096110.
UDP-2-acetamido-3-amino-2,3-dideoxy-alpha-D-glucuronate => UDP-2,3-diacetamido-2,3-dideoxy-alpha-D-glucuronate. Acetyl-CoA + UDP-2-acetamido-3-amino-2,3-dideoxy-alpha-D-glucuronate <=> CoA + UDP-2,3-diacetamido-2,3-dideoxy-alpha-D-glucuronate (R10100, EC 2.3.1.201). Catalysed by UDP-2-acetamido-3-amino-2,3-dideoxy-glucuronate N-acetyltransferase: L3i22_069480, L3i22_100770.
N-Acetylmuramic acid alpha-1-phosphate => UDP-N-acetylmuramate. N-Acetylmuramic acid alpha-1-phosphate + UTP <=> UDP-N-acetylmuramate + Diphosphate (R11025, EC 2.7.7.99). Catalysed by N-acetyl-alpha-D-muramate 1-phosphate uridylyltransferase: L3i22_016010.
UDP-glucose <=> UDP-alpha-D-galactose (R00291, EC 5.1.3.2). Catalysed by UDP-glucose 4-epimerase: wcaG (L3i22_004300), L3i22_069500, L3i22_101130, L3i22_102020, galE_exoB (L3i22_105680).
D-Glucose 1-phosphate => ADP-glucose. ATP + D-Glucose 1-phosphate <=> Diphosphate + ADP-glucose (R00948, EC 2.7.7.27). Catalysed by glucose-1-phosphate adenylyltransferase: glgC (L3i22_073490).
dTDP-6-deoxy-beta-L-talose <=> dTDP-L-rhamnose (R10279, EC 5.1.3.25). Catalysed by dTDP-L-rhamnose 4-epimerase: galE3 (L3i22_064020).
alpha-D-Glucose 6-phosphate <=> D-Fructose 6-phosphate (R13199, EC 5.3.1.9). Catalysed by glucose-6-phosphate isomerase: pgi (L3i22_029590); glucose/mannose-6-phosphate isomerase: L3i22_009210.
D-Fructose => D-Fructose 6-phosphate. ATP + D-Fructose <=> ADP + D-Fructose 6-phosphate (R00760, EC 2.7.1.4). Catalysed by fructokinase: L3i22_018740.

This pathway is Biosynthesis of nucleotide sugars - Actinoplanes sp. L3-i22.
KEGG pathway actl01250
Class: Pathway map

## Modules complete in this genome
UDP-Glc biosynthesis, Glc => UDP-Glc (M00549)
UDP-Gal biosynthesis, Gal => UDP-Gal (M00554)
dTDP-L-Rha biosynthesis, Glc-1P => dTDP-L-Rha (M00793)
UDP-GlcNAc biosynthesis, prokaryotes, Fru-6P => UDP-GlcNAc (M00909)
UDP-MurNAc biosynthesis, Fru-6P => UDP-MurNAc (M00995)
UDP-ManNAcA biosynthesis, UDP-GlcNAc => UDP-ManNAcA (M01014)
GDP-Man biosynthesis, Fru-6P => GDP-Man (M01000)
